One subsystem of SRR9205791.asm1 (Gibbons-Lab/2021_microbiome_course_data), a genome-scale metabolic model of an organism or community that the file does not name: 20 reactions and 25 genes.
The model file names no subsystems; reactions are grouped by the subsystem or pathway that their identifiers have in BiGG, VMH, KEGG or MetaCyc, so a group may be only a fragment of its pathway.

- Acetate + ATP <=> Acetyl-adenylate + Diphosphate in the cytosol. AADb, encoded by k141_115_41.
- Acetyl-adenylate + Coenzyme A <=> Acetyl-CoA + AMP in the cytosol. AADa, encoded by k141_115_41.
- Acetaldehyde + Coenzyme A + Nicotinamide adenine dinucleotide <=> Acetyl-CoA + H+ + Nicotinamide adenine dinucleotide - reduced in the cytosol. Acetaldehyde dehydrogenase (acetylating) (EC 1.2.1.10), encoded by k141_115_28.
- Acetyl-CoA + Phosphate <=> Acetyl phosphate + Coenzyme A in the cytosol. Phosphotransacetylase (EC 2.3.1.8), encoded by k141_35_102 or k141_59_11.
- Acetate + ATP <=> Acetyl phosphate + ADP in the cytosol. Acetate kinase (EC 2.7.2.1, 2.7.2.15), encoded by k141_54_104 or k141_59_10.
- Acetate + Succinyl-CoA <=> Acetyl-CoA + Succinate in the cytosol. Succinyl-CoA:acetate CoA transferase (EC 2.8.3.18), encoded by k141_68_32.
- Hydroxy ethyl Thiamin diphosphate + Lipoamide <=> S-Acetyldihydrolipoamide + Thiamine diphosphate in the cytosol. 2-alpha-Hydroxyethylthiamine diphosphate lipoamide, encoded by k141_25_30.
- Acetate + ATP + Coenzyme A => Acetyl-CoA + AMP + Diphosphate in the cytosol. Acetyl-CoA synthetase (EC 6.2.1.1), encoded by k141_115_41.
- Acetol cytosol + H+ + Nicotinamide adenine dinucleotide phosphate - reduced => (S)-Propane-1,2-diol + Nicotinamide adenine dinucleotide phosphate in the cytosol. Aldose reductase (acetol), encoded by k141_16_40.
- Reduced glutathione + D-Lactaldehyde + Nicotinamide adenine dinucleotide <=> H+ + (R)-S-Lactoylglutathione + Nicotinamide adenine dinucleotide - reduced in the cytosol. D-Lactaldehyde NAD+ oxidoreductase (glutathione-formylating), no gene assigned.
- L-Lactate <=> D-Lactate in the cytosol. Lactate racemase (EC 5.1.2.1), no gene assigned.
- D-Lactate + Nicotinamide adenine dinucleotide <=> H+ + Nicotinamide adenine dinucleotide - reduced + Pyruvate in the cytosol. D-lactate dehydrogenase (EC 1.1.1.28), encoded by k141_26_145 or k141_95_54.
- Coenzyme A + Pyruvate => Acetyl-CoA + Formate in the cytosol. Pyruvate formate lyase (EC 2.3.1.54), encoded by k141_56_27 or k141_75_17 or (k141_56_26 and k141_56_27) or (k141_75_17 and k141_75_18).
- Coenzyme A + Flavodoxin (oxidized) - obsolete + H+ + Pyruvate => Acetyl-CoA + CO2 + Flavodoxin (reduced) - obsolete in the cytosol. Pyruvate flavodoxin oxidoreductase (EC 1.2.7.-, 1.2.7.1), encoded by (k141_15_3 and k141_22_31) or (k141_15_3 and k141_25_31).
- H+ + O2 + Phosphate + Pyruvate => Acetyl phosphate + CO2 + Hydrogen peroxide in the cytosol. Pyruvate oxidase, encoded by k141_45_42.
- ATP [cytosol] + H2O [cytosol] + Sodium [cytosol] => ADP [cytosol] + H+ [cytosol] + Sodium [extracellular space] + Phosphate [cytosol]. Sodium transport out via ABC system (EC 3.6.3.15, 3.6.3.7), encoded by k141_117_230 or (k141_4_13 and k141_4_14).
- H+ + Oxaloacetate => CO2 + Pyruvate in the cytosol. Oxaloacetate decarboxylase (EC 1.1.1.38, 1.1.1.40, 4.1.1.3), encoded by k141_35_102 or k141_38_15.
- H+ [cytosol] + 2 Sodium [cytosol] + Oxaloacetate [cytosol] => CO2 [cytosol] + 2 Sodium [periplasm] + Pyruvate [cytosol]. Oxaloacetate decarboxylase sodium pump, encoded by k141_38_15 and k141_50_24.
- Acetaldehyde + H+ + Nicotinamide adenine dinucleotide - reduced <=> Ethanol + Nicotinamide adenine dinucleotide in the cytosol. Alcohol dehydrogenase  reverse rxn  acetaldehyde   ethanol (EC 1.1.1.1, 1.1.1.71), encoded by k141_115_28 or k141_77_4.
- Ethanol + Nicotinamide adenine dinucleotide <=> Acetaldehyde + H+ + Nicotinamide adenine dinucleotide - reduced in the cytosol. Alcohol dehydrogenase (ethanol) (EC 1.1.1.1, 1.1.1.71), encoded by k141_115_28 or k141_77_4.

Subsystem: Pyruvate metabolism